# Glutathione metabolism - Mesorhizobium sp. PAMC28654
KEGG pathway mesi00480
Organism: Mesorhizobium sp. PAMC28654 (Prokaryotes > Bacteria > Alphaproteobacteria > Mesorhizobium)
Derived from the reference map by orthology, which does not show that the pathway is active here.
Only part of this genome's gene assignments is listed here.
Class: Metabolism > Metabolism of other amino acids

Reactions:
gamma-L-Glutamyl-L-cysteine => Glutathione. ATP + gamma-L-Glutamyl-L-cysteine + Glycine <=> ADP + Orthophosphate + Glutathione (R00497, EC 6.3.2.3). Catalysed by glutathione synthase: gshB (LGH82_19205).
NADPH + Glutathione disulfide => NADP+ + Glutathione. 2 Glutathione + NADP+ <=> Glutathione disulfide + NADPH + H+ (R00115, EC 1.8.1.7). Catalysed by glutathione reductase (NADPH): gor (LGH82_04340).
Glutathione => Cys-Gly + L-Glutamate. Glutathione + H2O <=> Cys-Gly + L-Glutamate (R00494, EC 3.4.19.13). Catalysed by gamma-glutamyltranspeptidase / glutathione hydrolase: ggt (LGH82_06340), ggt (LGH82_13720).
Cys-Gly => Glycine + L-Cysteine. Cys-Gly + H2O <=> L-Cysteine + Glycine (R00899, EC 3.4.11.2). Catalysed by aminopeptidase N: pepN (LGH82_10025).
Glutathione + L-Amino acid => (5-L-Glutamyl)-L-amino acid + Cys-Gly. Glutathione + L-Amino acid <=> Cys-Gly + (5-L-Glutamyl)-L-amino acid (R01262, EC 2.3.2.2). Catalysed by gamma-glutamyltranspeptidase / glutathione hydrolase: ggt.
R-S-Glutathione => R-S-Cysteinylglycine + L-Glutamate. R-S-Glutathione + H2O <=> R-S-Cysteinylglycine + L-Glutamate (R03916, EC 2.3.2.2). Catalysed by gamma-glutamyltranspeptidase / glutathione hydrolase: ggt.
R-S-Cysteinylglycine => S-Substituted L-cysteine + Glycine. R-S-Cysteinylglycine + H2O <=> S-Substituted L-cysteine + Glycine (R04951, EC 3.4.11.2). Catalysed by aminopeptidase N: pepN.
NADP+ => NADPH. 6-Phospho-D-gluconate + NADP+ <=> D-Ribulose 5-phosphate + CO2 + NADPH + H+ (R01528, EC 1.1.1.44). Catalysed by 6-phosphogluconate dehydrogenase: gnd (LGH82_20750), gndA (LGH82_24630).
NADP+ => NADPH. beta-D-Glucose 6-phosphate + NADP+ <=> D-Glucono-1,5-lactone 6-phosphate + NADPH + H+ (R02736, EC 1.1.1.363, 1.1.1.49). Catalysed by glucose-6-phosphate 1-dehydrogenase: zwf (LGH82_13555), zwf (LGH82_20745).
L-Ornithine => Putrescine. L-Ornithine <=> Putrescine + CO2 (R00670, EC 4.1.1.17). Catalysed by ornithine decarboxylase: odc2 (LGH82_25855).
